One subsystem of Path2Models BMID000000141228, a genome-scale metabolic model of Staphylococcus aureus (strain MSSA476): 1 reaction and 1 gene.
The model assigns no subsystems; reactions are grouped by the KEGG pathway of their KEGG reaction, so a group may be only a fragment of its pathway. Arrows are two-way because the pipeline did not curate directions.

1. farnesyl-diphosphate:farnesyl-diphosphate farnesyltransferase, EC 2.5.1.-, 2.5.1.103, 2.5.1.21, 2.5.1.96
   2 Farnesyl diphosphate ⇌ diphosphate(3-) + presqualene diphosphate  (intracellular)
   Genes: SAS2448

Subsystem: Steroid biosynthesis